# De Novo Triacylglycerol Biosynthesis TG(16:1(9Z)/16:1(9Z)/20:4(5Z,8Z,11Z,14Z)) (SMP0065485, PW066495)

Organism: Mus musculus
Category: Metabolic

## Reactions
1. NADH + Dihydroxyacetone phosphate + Hydrogen Ion => NAD + Glycerol 3-phosphate; catalysed by Glycerol-3-phosphate dehydrogenase [NAD(+)], cytoplasmic (Gpd1)
2. Palmitoleyl-CoA + Glycerol 3-phosphate => Coenzyme A + LPA(16:1(9Z)/0:0); catalysed by Glycerol-3-phosphate acyltransferase 1, mitochondrial (Gpam)
3. Transport: LPA(16:1(9Z)/0:0) [Mitochondrial Outer Membrane] => LPA(16:1(9Z)/0:0) [Endoplasmic Reticulum Membrane]
4. LPA(16:1(9Z)/0:0) + Palmitoleyl-CoA => Coenzyme A + PA(16:1(9Z)/16:1(9Z)); catalysed by 1-acyl-sn-glycerol-3-phosphate acyltransferase beta (Agpat2)
5. Water + PA(16:1(9Z)/16:1(9Z)) => DG(16:1(9Z)/16:1(9Z)/0:0) + Phosphate; catalysed by Phosphatidate phosphatase LPIN1 (Lpin1)
6. DG(16:1(9Z)/16:1(9Z)/0:0) + Arachidonyl-CoA => Coenzyme A + TG(16:1(9Z)/16:1(9Z)/20:4(5Z,8Z,11Z,14Z))[iso3]; catalysed by Diacylglycerol O-acyltransferase 1 (Dgat1)

## Linked pathways
Glycolysis via Dihydroxyacetone phosphate

## Proteins
Diacylglycerol O-acyltransferase 1 (Dgat1, Q9Z2A7); Glycerol-3-phosphate acyltransferase 1, mitochondrial (Gpam, Q61586); Phosphatidate phosphatase LPIN1 (Lpin1, Q91ZP3); 1-acyl-sn-glycerol-3-phosphate acyltransferase beta (Agpat2, Q8K3K7); Glycerol-3-phosphate dehydrogenase [NAD(+)], cytoplasmic (Gpd1, P13707)

## Metabolites
Arachidonyl-CoA; Coenzyme A; DG(16:1(9Z)/16:1(9Z)/0:0); Dihydroxyacetone phosphate; Glycerol 3-phosphate; Hydrogen Ion; LPA(16:1(9Z)/0:0); NAD; NADH; PA(16:1(9Z)/16:1(9Z)); Palmitoleyl-CoA; Phosphate; TG(16:1(9Z)/16:1(9Z)/20:4(5Z,8Z,11Z,14Z))[iso3]; Water

## Summary
A triglyceride (TG, triacylglycerol, TAG, or triacylglyceride) is an ester derived from glycerol and three fatty acids. Triglycerides are the main constituents of body fat in humans and other animals, as well as vegetable fat. They are also present in the blood to enable the bidirectional transference of adipose fat and blood glucose from the liver, and are a major component of human skin oils (Wikipedia). De novo biosynthesis of triglycerides is also known as the phosphatidic acid pathway, and it is mainly associated with the liver and adipose tissue. All membrane-localized enzymes are coloured dark green in the image. First, dihydroxyacetone phosphate (or glycerone phosphate) from glycolysis is used by the cytosolic enzyme glycerol-3-phosphate dehydrogenase [NAD(+)] to synthesize sn-glycerol 3-phosphate. Second, the mitochondrial outer membrane enzyme glycerol-3-phosphate acyltransferase esterifies an acyl-group to the sn-1 position of sn-glycerol 3-phosphate to form 1-acyl-sn-glycerol 3-phosphate (lysophosphatidic acid or LPA). The next three steps are localized to the endoplasmic reticulum membrane. The enzyme 1-acyl-sn-glycerol-3-phosphate acyltransferase converts LPA into phosphatidic acid (1,2-diacyl-sn-glycerol 3-phosphate) by esterifying an acyl-group to the sn-2 position of the glycerol backbone. Next, magnesium-dependent phosphatidate phosphatase catalyzes the conversion of phosphatidic acid into diacylglycerol. Last, the enzyme diacylglycerol O-acyltransferase synthesizes triacylglycerol from diacylglycerol and a fatty acyl-CoA.